# Fatty acid metabolism - Demequina sp. TMPB413
KEGG pathway dem01212
Organism: Demequina sp. TMPB413 (Prokaryotes > Bacteria > Actinomycetota > Demequina)
The steps and any description are KEGG's general ones. This genome's genes are matched to them by orthology.
Class: Pathway map

[Fatty acid biosynthesis, initiation (module M00082, partly present)]
(1) Acetyl-CoA => Malonyl-CoA. ATP + Acetyl-CoA + HCO3- <=> ADP + Orthophosphate + Malonyl-CoA (R00742, EC 6.4.1.2). Catalysed by acetyl-CoA/propionyl-CoA/long-chain acyl-CoA carboxylase, biotin carboxylase, biotin carboxyl carrier protein: LGT36_008180.
(2) Malonyl-CoA => Malonyl-[acyl-carrier protein]. Malonyl-CoA + Acyl-carrier protein <=> CoA + Malonyl-[acyl-carrier protein] (R01626, EC 2.3.1.39). Catalysed by [acyl-carrier-protein] S-malonyltransferase: LGT36_003865.
(3) From the substrate of step 1: Acetyl-CoA => Acetyl-[acyl-carrier protein]. Reaction R01624. No gene is listed for this step.
(4) Acetyl-[acyl-carrier protein] + Malonyl-[acyl-carrier protein] => Acetoacetyl-[acp]. Acetyl-[acyl-carrier protein] + Malonyl-[acyl-carrier protein] <=> Acetoacetyl-[acp] + CO2 + Acyl-carrier protein (R04355, EC 2.3.1.179). Catalysed by 3-oxoacyl-[acyl-carrier-protein] synthase II: fabF (LGT36_003850).
* Alternative to steps 3-4: Acetyl-CoA + Malonyl-[acyl-carrier protein] => Acetoacetyl-[acp]. Acetyl-CoA + Malonyl-[acyl-carrier protein] <=> Acetoacetyl-[acp] + CoA + CO2 (R10707, EC 2.3.1.180). Catalysed by 3-oxoacyl-[acyl-carrier-protein] synthase III: LGT36_003860.

[Further reactions]
* Acetoacetyl-[acp] => (3R)-3-Hydroxybutanoyl-[acyl-carrier protein]. (3R)-3-Hydroxybutanoyl-[acyl-carrier protein] + NADP+ <=> Acetoacetyl-[acp] + NADPH + H+ (R04533, EC 1.1.1.100). Catalysed by 3-oxoacyl-[acyl-carrier protein] reductase: LGT36_001735, LGT36_005080.
* Butyryl-[acp] + Malonyl-[acyl-carrier protein] => 3-Oxohexanoyl-[acp]. Butyryl-[acp] + Malonyl-[acyl-carrier protein] <=> 3-Oxohexanoyl-[acp] + CO2 + Acyl-carrier protein (R04952, EC 2.3.1.179). Catalysed by 3-oxoacyl-[acyl-carrier-protein] synthase II: fabF.
* 3-Oxohexanoyl-[acp] => (3R)-3-Hydroxyhexanoyl-[acyl-carrier protein]. (3R)-3-Hydroxyhexanoyl-[acyl-carrier protein] + NADP+ <=> 3-Oxohexanoyl-[acp] + NADPH + H+ (R04953, EC 1.1.1.100). Catalysed by 3-oxoacyl-[acyl-carrier protein] reductase: LGT36_001735, LGT36_005080.
* Hexanoyl-[acp] + Malonyl-[acyl-carrier protein] => 3-Oxooctanoyl-[acp]. Hexanoyl-[acp] + Malonyl-[acyl-carrier protein] <=> 3-Oxooctanoyl-[acp] + CO2 + Acyl-carrier protein (R04957, EC 2.3.1.179). Catalysed by 3-oxoacyl-[acyl-carrier-protein] synthase II: fabF.
* 3-Oxooctanoyl-[acp] => (3R)-3-Hydroxyoctanoyl-[acyl-carrier protein]. (3R)-3-Hydroxyoctanoyl-[acyl-carrier protein] + NADP+ <=> 3-Oxooctanoyl-[acp] + NADPH + H+ (R04536, EC 1.1.1.100). Catalysed by 3-oxoacyl-[acyl-carrier protein] reductase: LGT36_001735, LGT36_005080.
* Octanoyl-[acp] + Malonyl-[acyl-carrier protein] => 3-Oxodecanoyl-[acp]. Octanoyl-[acp] + Malonyl-[acyl-carrier protein] <=> 3-Oxodecanoyl-[acp] + CO2 + Acyl-carrier protein (R04960, EC 2.3.1.179). Catalysed by 3-oxoacyl-[acyl-carrier-protein] synthase II: fabF.
* 3-Oxodecanoyl-[acp] => (3R)-3-Hydroxydecanoyl-[acyl-carrier protein]. (3R)-3-Hydroxydecanoyl-[acyl-carrier protein] + NADP+ <=> 3-Oxodecanoyl-[acp] + NADPH (R04534, EC 1.1.1.100). Catalysed by 3-oxoacyl-[acyl-carrier protein] reductase: LGT36_001735, LGT36_005080.
* Decanoyl-[acp] + Malonyl-[acyl-carrier protein] => 3-Oxododecanoyl-[acp]. Decanoyl-[acp] + Malonyl-[acyl-carrier protein] <=> 3-Oxododecanoyl-[acp] + CO2 + Acyl-carrier protein (R04963, EC 2.3.1.179). Catalysed by 3-oxoacyl-[acyl-carrier-protein] synthase II: fabF.
* 3-Oxododecanoyl-[acp] => (3R)-3-Hydroxydodecanoyl-[acyl-carrier protein]. (3R)-3-Hydroxydodecanoyl-[acyl-carrier protein] + NADP+ <=> 3-Oxododecanoyl-[acp] + NADPH + H+ (R04964, EC 1.1.1.100). Catalysed by 3-oxoacyl-[acyl-carrier protein] reductase: LGT36_001735, LGT36_005080.
* Dodecanoyl-[acyl-carrier protein] + Malonyl-[acyl-carrier protein] => 3-Oxotetradecanoyl-[acp]. Dodecanoyl-[acyl-carrier protein] + Malonyl-[acyl-carrier protein] <=> 3-Oxotetradecanoyl-[acp] + CO2 + Acyl-carrier protein (R04726, EC 2.3.1.179). Catalysed by 3-oxoacyl-[acyl-carrier-protein] synthase II: fabF.
* 3-Oxotetradecanoyl-[acp] => (3R)-3-Hydroxytetradecanoyl-[acyl-carrier protein]. (3R)-3-Hydroxytetradecanoyl-[acyl-carrier protein] + NADP+ <=> 3-Oxotetradecanoyl-[acp] + NADPH + H+ (R04566, EC 1.1.1.100). Catalysed by 3-oxoacyl-[acyl-carrier protein] reductase: LGT36_001735, LGT36_005080.
* Tetradecanoyl-[acp] + Malonyl-[acyl-carrier protein] => 3-Oxohexadecanoyl-[acp]. Tetradecanoyl-[acp] + Malonyl-[acyl-carrier protein] <=> 3-Oxohexadecanoyl-[acp] + CO2 + Acyl-carrier protein (R04968, EC 2.3.1.179). Catalysed by 3-oxoacyl-[acyl-carrier-protein] synthase II: fabF.
* 3-Oxohexadecanoyl-[acp] => (3R)-3-Hydroxypalmitoyl-[acyl-carrier protein]. (3R)-3-Hydroxypalmitoyl-[acyl-carrier protein] + NADP+ <=> 3-Oxohexadecanoyl-[acp] + NADPH + H+ (R04543, EC 1.1.1.100). Catalysed by 3-oxoacyl-[acyl-carrier protein] reductase: LGT36_001735, LGT36_005080.
* Palmitoyl-CoA => trans-Hexadec-2-enoyl-CoA. Palmitoyl-CoA + FAD <=> trans-Hexadec-2-enoyl-CoA + FADH2 (R01279, EC 1.3.3.6). Catalysed by acyl-CoA oxidase: LGT36_005065.
* Tetradecanoyl-CoA => trans-Tetradec-2-enoyl-CoA. Tetradecanoyl-CoA + FAD <=> trans-Tetradec-2-enoyl-CoA + FADH2 (R03990, EC 1.3.3.6). Catalysed by acyl-CoA oxidase: LGT36_005065.
* Lauroyl-CoA => 2-trans-Dodecenoyl-CoA. Lauroyl-CoA + FAD <=> 2-trans-Dodecenoyl-CoA + FADH2 (R03857, EC 1.3.3.6). Catalysed by acyl-CoA oxidase: LGT36_005065.
* Decanoyl-CoA => trans-Dec-2-enoyl-CoA. Decanoyl-CoA + FAD <=> trans-Dec-2-enoyl-CoA + FADH2 (R04754, EC 1.3.3.6). Catalysed by acyl-CoA oxidase: LGT36_005065.
* Octanoyl-CoA => trans-Oct-2-enoyl-CoA. Octanoyl-CoA + FAD <=> trans-Oct-2-enoyl-CoA + FADH2 (R03777, EC 1.3.3.6). Catalysed by acyl-CoA oxidase: LGT36_005065.
* Hexanoyl-CoA => trans-Hex-2-enoyl-CoA. Hexanoyl-CoA + FAD <=> trans-Hex-2-enoyl-CoA + FADH2 (R04751, EC 1.3.3.6). Catalysed by acyl-CoA oxidase: LGT36_005065.
* 3-Oxohexanoyl-CoA <=> Butanoyl-CoA + Acetyl-CoA. Acetyl-CoA + Butanoyl-CoA <=> CoA + 3-Oxohexanoyl-CoA (R01177, EC 2.3.1.9). Catalysed by acetyl-CoA C-acetyltransferase: LGT36_005075.
* Butanoyl-CoA <=> Crotonoyl-CoA. Butanoyl-CoA + FAD <=> FADH2 + Crotonoyl-CoA (R01175, EC 1.3.3.6). Catalysed by acyl-CoA oxidase: LGT36_005065.
* Acetoacetyl-CoA <=> Acetyl-CoA. 2 Acetyl-CoA <=> CoA + Acetoacetyl-CoA (R00238, EC 2.3.1.9). Catalysed by acetyl-CoA C-acetyltransferase: LGT36_005075.
* (6Z,9Z,12Z,15Z,18Z,21Z)-Tetracosahexaenoyl-CoA => (2E,6Z,9Z,12Z,15Z,18Z,21Z)-Tetracosaheptaenoyl-CoA. (6Z,9Z,12Z,15Z,18Z,21Z)-Tetracosahexaenoyl-CoA + Oxygen <=> (2E,6Z,9Z,12Z,15Z,18Z,21Z)-Tetracosaheptaenoyl-CoA + Hydrogen peroxide (R07934, EC 1.3.3.6). Catalysed by acyl-CoA oxidase: LGT36_005065.
* (6Z,9Z,12Z,15Z,18Z)-Tetracosapentaenoyl-CoA => (2E,6Z,9Z,12Z,15Z,18Z)-Tetracosahexaenoyl-CoA. (6Z,9Z,12Z,15Z,18Z)-Tetracosapentaenoyl-CoA + Oxygen <=> (2E,6Z,9Z,12Z,15Z,18Z)-Tetracosahexaenoyl-CoA + Hydrogen peroxide (R07950, EC 1.3.3.6). Catalysed by acyl-CoA oxidase: LGT36_005065.
* Hexadecanoic acid => Palmitoyl-CoA. ATP + Hexadecanoic acid + CoA <=> AMP + Palmitoyl-CoA + Diphosphate (R01280, EC 6.2.1.3). Catalysed by long-chain-fatty-acid---CoA ligase: LGT36_002340, LGT36_003975, LGT36_004310, LGT36_005090.
* Hexadecanoyl-[acp] => 3-Oxostearoyl-[acp]. Hexadecanoyl-[acp] + Malonyl-[acyl-carrier protein] <=> 3-Oxostearoyl-[acp] + Acyl-carrier protein + CO2 (R07762, EC 2.3.1.179). Catalysed by 3-oxoacyl-[acyl-carrier-protein] synthase II: fabF.
* 3-Oxostearoyl-[acp] => (3R)-3-Hydroxyoctadecanoyl-[acyl-carrier protein]. 3-Oxostearoyl-[acp] + NADPH + H+ <=> (3R)-3-Hydroxyoctadecanoyl-[acyl-carrier protein] + NADP+ (R07763, EC 1.1.1.100). Catalysed by 3-oxoacyl-[acyl-carrier protein] reductase: LGT36_001735, LGT36_005080.

[Modules complete in this genome]
* beta-Oxidation, acyl-CoA synthesis (M00086)
